flavin biosynthesis III (fungi) in Phenylobacterium zucineum
Subsystem of Phenylobacterium-zucineum (paromita98/RECONSTRUCTION-OF-GENOME-SCALE-METABOLIC-MODEL), a genome-scale metabolic model of Phenylobacterium zucineum. It holds 9 reactions and 2 genes.

1. GTP 7,8-8,9-dihydrolase (diphosphate-forming) (rxn00300_c0), EC 3.5.4.25
   3 H2O + GTP → 3 H+ + Formate + PPi + 2,5-Diamino-6-(5'-phosphoribosylamino)-4-pyrimidineone  (cytosol)
   Genes: NC_011144_1_3736360_3735278

2. 2,5-Diamino-6-hydroxy-4-(5-phosphoribosylamino)-pyrimidine 2-aminohydrolase (rxn02475_c0), EC 3.5.4.26
   H+ + H2O + 2,5-Diamino-6-(5'-phosphoribosylamino)-4-pyrimidineone → NH3 + 5-Amino-6--5-phosphoribosylaminouracil  (cytosol)

3. D-ribulose 5-phosphate formate-lyase (L-3,4-dihydroxybutan-2-one 4-phosphate-forming) (rxn05040_c0), EC 4.1.99.12
   D-Ribulose5-phosphate → H+ + Formate + 3-4-dihydroxy-2-butanone4-phosphate  (cytosol)
   Genes: NC_011144_1_3736354_3735269

4. 5-amino-6-(D-ribitylamino)uracil butanedionetransferase (rxn03080_c0), EC 2.5.1.78
   4--1-D-Ribitylamino-5-aminouracil + 3-4-dihydroxy-2-butanone4-phosphate ⇌ H+ + 2 H2O + 6-7-Dimethyl-8--1-D-ribityllumazine + Phosphate  (cytosol)

5. 6,7-Dimethyl-8-(1-D-ribityl)lumazine:6,7-dimethyl-8-(1-D-ribityl)lumazine 2,3-butanediyltransferase (rxn00048_c0), EC 2.5.1.9
   H+ + 2 6-7-Dimethyl-8--1-D-ribityllumazine → Riboflavin + 4--1-D-Ribitylamino-5-aminouracil  (cytosol)

6. ATP:riboflavin 5'-phosphotransferase (rxn00392_c0), EC 2.7.1.26
   Riboflavin + ATP → H+ + ADP + FMN  (cytosol)

7. ATP:FMN adenylyltransferase (rxn00122_c0), EC 2.7.7.2
   ATP + FMN ⇌ PPi + FAD  (cytosol)

8. 2,5-diamino-6-ribitylamino-4(3H)-pyrimidinone 5'-phosphate deaminase (rxn10506_c0), EC 3.5.4.26
   H+ + H2O + 2,5-diamino-6-ribitylamino-4(3H)-pyrimidinone 5'-phosphate → NH3 + 5-Amino-6--5-phosphoribitylaminouracil  (cytosol)

9. pyrimidine phosphatase (rxn05039_c0), EC 3.1.3.104
   H2O + 5-Amino-6--5-phosphoribitylaminouracil → 4--1-D-Ribitylamino-5-aminouracil + Phosphate  (cytosol)

Genes: NC_011144_1_3736360_3735278, NC_011144_1_3736354_3735269